Pathway: Metabolic pathways - Streptomyces coelicolor (part 5 of 10)
KEGG pathway sco01100
Organism: Streptomyces coelicolor (Prokaryotes > Bacteria > Actinomycetota > Streptomyces)
Derived from the reference map by orthology, which does not show that the pathway is active here.

[F420 biosynthesis, archaea (module M00378, partly present)]
(2) 5-Amino-5-(4-hydroxybenzyl)-6-(D-ribitylimino)-5,6-dihydrouracil <=> 7,8-Didemethyl-8-hydroxy-5-deazariboflavin. 5-Amino-5-(4-hydroxybenzyl)-6-(D-ribitylimino)-5,6-dihydrouracil + S-Adenosyl-L-methionine <=> 7,8-Didemethyl-8-hydroxy-5-deazariboflavin + Ammonia + L-Methionine + 5'-Deoxyadenosine (R12162, EC 4.3.1.32). Catalysed by FO synthase: SCD6.07.
(3) New starting compound: (2S)-2-Phospholactate <=> (2S)-Lactyl-2-diphospho-5'-guanosine. (2S)-2-Phospholactate + GTP <=> (2S)-Lactyl-2-diphospho-5'-guanosine + Diphosphate (R09397, EC 2.7.7.68). Catalysed by 2-phospho-L-lactate/phosphoenolpyruvate guanylyltransferase: SC7A1.01c (SCO5557a).
(4) (2S)-Lactyl-2-diphospho-5'-guanosine + 7,8-Didemethyl-8-hydroxy-5-deazariboflavin <=> Coenzyme F420-0. 7,8-Didemethyl-8-hydroxy-5-deazariboflavin + (2S)-Lactyl-2-diphospho-5'-guanosine <=> Coenzyme F420-0 + GMP (R09398, EC 2.7.8.28). Catalysed by LPPG:FO 2-phospho-L-lactate transferase: SCE34.17 (SCO3036).
(5) Coenzyme F420-0 <=> Coenzyme F420-1. Coenzyme F420-0 + GTP + L-Glutamate <=> Coenzyme F420-1 + GDP + Orthophosphate (R09399, EC 6.3.2.31). Catalysed by dehydro coenzyme F420 reductase / coenzyme F420-0:L-glutamate ligase / coenzyme F420-1:gamma-L-glutamate ligase: SCE34.18 (SCO3037).
(6) Coenzyme F420-1 <=> Coenzyme F420. Coenzyme F420-1 + GTP + L-Glutamate <=> Coenzyme F420 + GDP + Orthophosphate (R09400, EC 6.3.2.34). Catalysed by dehydro coenzyme F420 reductase / coenzyme F420-0:L-glutamate ligase / coenzyme F420-1:gamma-L-glutamate ligase: SCE34.18.

[Xylene degradation, xylene => methylbenzoate (module M00537, partly present)]
(1) p-Xylene <=> 4-Methylbenzyl alcohol. Reaction R05288. No gene is listed for this step.
(2) 4-Methylbenzyl alcohol <=> p-Tolualdehyde. 4-Methylbenzyl alcohol + NAD+ <=> p-Tolualdehyde + NADH + H+ (R05282, EC 1.1.1.90). Catalysed by aryl-alcohol dehydrogenase: SC9B5.09 (SCO6442), SC6A5.31c (SCO6782).
(3) p-Tolualdehyde <=> Toluate. p-Tolualdehyde + NADP+ + H2O <=> Toluate + NADPH + H+ (R05289, EC 1.2.1.28). Catalysed by benzaldehyde dehydrogenase (NAD): SC6D11.32c (SCO7436).
(4) New starting compound: o-Xylene <=> 2-Methylbenzyl alcohol. Reaction R05442. No gene is listed for this step.
(5) 2-Methylbenzyl alcohol <=> 2-Methylbenzaldehyde. 2-Methylbenzyl alcohol + NAD+ <=> 2-Methylbenzaldehyde + NADH + H+ (R05348, EC 1.1.1.90). Catalysed by aryl-alcohol dehydrogenase: SC9B5.09, SC6A5.31c.
(6) 2-Methylbenzaldehyde <=> o-Toluate. 2-Methylbenzaldehyde + NADP+ + H2O <=> o-Toluate + NADPH + H+ (R05663, EC 1.2.1.28). Catalysed by benzaldehyde dehydrogenase (NAD): SC6D11.32c.
(7) New starting compound: m-Xylene <=> 3-Methylbenzyl alcohol. Reaction R05443. No gene is listed for this step.
(8) 3-Methylbenzyl alcohol <=> 3-Methylbenzaldehyde. 3-Methylbenzyl alcohol + NAD+ <=> 3-Methylbenzaldehyde + NADH + H+ (R05347, EC 1.1.1.90). Catalysed by aryl-alcohol dehydrogenase: SC9B5.09, SC6A5.31c.
(9) 3-Methylbenzaldehyde <=> m-Methylbenzoate. 3-Methylbenzaldehyde + NADP+ + H2O <=> m-Methylbenzoate + NADPH + H+ (R05664, EC 1.2.1.28). Catalysed by benzaldehyde dehydrogenase (NAD): SC6D11.32c.

[NAD biosynthesis, tryptophan => quinolinate => NAD (module M00912, partly present)]
(1) L-Tryptophan <=> L-Formylkynurenine. L-Tryptophan + Oxygen <=> L-Formylkynurenine (R00678, EC 1.13.11.11). Catalysed by tryptophan 2,3-dioxygenase: SCH10.24c (SCO3646).
(2) L-Formylkynurenine <=> L-Kynurenine. Reaction R01959. No gene is listed for this step.
(3) L-Kynurenine <=> 3-Hydroxy-L-kynurenine. Reaction R01960. No gene is listed for this step.
(4) 3-Hydroxy-L-kynurenine <=> 3-Hydroxyanthranilate. 3-Hydroxy-L-kynurenine + H2O <=> 3-Hydroxyanthranilate + L-Alanine (R02668, EC 3.7.1.3). Catalysed by kynureninase: SCH10.23c (SCO3645).
(5) 3-Hydroxyanthranilate <=> 2-Amino-3-carboxymuconate semialdehyde. Reaction R02665. No gene is listed for this step.
(6) 2-Amino-3-carboxymuconate semialdehyde <=> Quinolinate. Quinolinate + H2O <=> 2-Amino-3-carboxymuconate semialdehyde (R04293). Non-enzymatic.
(7) Quinolinate <=> Nicotinate D-ribonucleotide. Reaction R03348 (SCE94.32c), as in step 3 of module M00115.
(8) Nicotinate D-ribonucleotide <=> Deamino-NAD+. Reaction R03005 (SCC123.17c), as in step 4 of module M00115.
(9) Deamino-NAD+ <=> NAD+. Reaction R00189 (nadE1), as in step 5 of module M00115. Alternatively: Reaction R00257 (SCBAC17D6.05c), as in step 5 of module M00115.

[Thiamine biosynthesis, prokaryotes, AIR (+ DXP/glycine) => TMP/TPP (module M00895, partly present)]
(1) Sulfur-carrier protein <=> Adenylyl-[sulfur-carrier protein]. Reaction R07459. No gene is listed for this step.
(2) Adenylyl-[sulfur-carrier protein] <=> Thiocarboxy-[sulfur-carrier protein]. Reaction R07461. No gene is listed for this step.
(3) New starting compound: Glycine <=> Iminoglycine. Glycine + Oxygen <=> Iminoglycine + Hydrogen peroxide (R07463, EC 1.4.3.19). Catalysed by glycine oxidase: SC6E10.01 (SCO2107).
(4) 1-Deoxy-D-xylulose 5-phosphate + Iminoglycine + Thiocarboxy-[sulfur-carrier protein] <=> 2-[(2R,5Z)-2-Carboxy-4-methylthiazol-5(2H)-ylidene]ethyl phosphate. 1-Deoxy-D-xylulose 5-phosphate + Iminoglycine + Thiocarboxy-[sulfur-carrier protein] <=> 2-[(2R,5Z)-2-Carboxy-4-methylthiazol-5(2H)-ylidene]ethyl phosphate + Sulfur-carrier protein + 2 H2O (R10247, EC 2.8.1.10). Catalysed by thiazole synthase: thiG (SCO2109).
(5) 2-[(2R,5Z)-2-Carboxy-4-methylthiazol-5(2H)-ylidene]ethyl phosphate <=> 2-(2-Carboxy-4-methylthiazol-5-yl)ethyl phosphate. Reaction R09977. No gene is listed for this step.
(6) New starting compound: Aminoimidazole ribotide <=> 4-Amino-2-methyl-5-(phosphooxymethyl)pyrimidine. Aminoimidazole ribotide + S-Adenosyl-L-methionine <=> 4-Amino-2-methyl-5-(phosphooxymethyl)pyrimidine + 5'-Deoxyadenosine + L-Methionine + Formate + CO (R03472, EC 4.1.99.17). Catalysed by phosphomethylpyrimidine synthase: thiC (SCO3928).
(7) 4-Amino-2-methyl-5-(phosphooxymethyl)pyrimidine <=> 4-Amino-5-hydroxymethyl-2-methylpyrimidine diphosphate. ATP + 4-Amino-2-methyl-5-(phosphooxymethyl)pyrimidine <=> ADP + 4-Amino-5-hydroxymethyl-2-methylpyrimidine diphosphate (R04509, EC 2.7.4.7). Catalysed by hydroxymethylpyrimidine/phosphomethylpyrimidine kinase: SC7A1.07 (SCO5563).
(8) 4-Amino-5-hydroxymethyl-2-methylpyrimidine diphosphate + 2-(2-Carboxy-4-methylthiazol-5-yl)ethyl phosphate <=> Thiamin monophosphate. 4-Amino-5-hydroxymethyl-2-methylpyrimidine diphosphate + 2-(2-Carboxy-4-methylthiazol-5-yl)ethyl phosphate <=> Thiamin monophosphate + Diphosphate + CO2 (R10712, EC 2.5.1.3). Catalysed by thiamine-phosphate pyrophosphorylase: SC4A10.37c (SCO2104).
(9) Thiamin monophosphate <=> Thiamin diphosphate. ATP + Thiamin monophosphate <=> ADP + Thiamin diphosphate (R00617, EC 2.7.4.16). Catalysed by thiamine-monophosphate kinase: SC7A1.06 (SCO5562).

[Trans-cinnamate degradation, trans-cinnamate => acetyl-CoA (module M00545, partly present)]
(1) trans-Cinnamate <=> cis-3-(3-Carboxyethenyl)-3,5-cyclohexadiene-1,2-diol. trans-Cinnamate + Oxygen + NADH + H+ <=> cis-3-(3-Carboxyethenyl)-3,5-cyclohexadiene-1,2-diol + NAD+ (R06783, EC 1.14.12.19). Catalysed by 3-phenylpropionate/trans-cinnamate dioxygenase ferredoxin reductase component: SC2C1A.02c (SCO2106), SC7A8.08c (SCO2469), SC4B10.18c (SCO7117); 3-phenylpropionate/trans-cinnamate dioxygenase ferredoxin component: SCC22.05c (SCO1923).
(2) cis-3-(3-Carboxyethenyl)-3,5-cyclohexadiene-1,2-diol <=> trans-2,3-Dihydroxycinnamate. Reaction R06785. No gene is listed for this step.
(3) From the substrate of step 1: trans-Cinnamate <=> trans-3-Hydroxycinnamate. Reaction R06781. No gene is listed for this step.
(4) trans-3-Hydroxycinnamate <=> trans-2,3-Dihydroxycinnamate. trans-3-Hydroxycinnamate + Oxygen + NADH + H+ <=> trans-2,3-Dihydroxycinnamate + H2O + NAD+ (R06787, EC 1.14.13.127). Catalysed by 3-(3-hydroxy-phenyl)propionate hydroxylase: SC4H8.12c (SCO5773).
(5) trans-2,3-Dihydroxycinnamate <=> 2-Hydroxy-6-ketononatrienedioate. Reaction R06788. No gene is listed for this step.
(6) 2-Hydroxy-6-ketononatrienedioate <=> 2-Hydroxy-2,4-pentadienoate. Reaction R06789. No gene is listed for this step.
(7) 2-Hydroxy-2,4-pentadienoate <=> 4-Hydroxy-2-oxopentanoate. 2-Hydroxy-2,4-pentadienoate + H2O <=> 4-Hydroxy-2-oxopentanoate (R02601, EC 4.2.1.80). Catalysed by 2-keto-4-pentenoate hydratase: SCP1.299, SCP1.55c.
(8) 4-Hydroxy-2-oxopentanoate <=> Acetaldehyde. Acetaldehyde + Pyruvate <=> 4-Hydroxy-2-oxopentanoate (R00750, EC 4.1.3.39). Catalysed by 4-hydroxy 2-oxovalerate aldolase: SCP1.301, SCP1.53c.
(9) Acetaldehyde <=> Acetyl-CoA. Acetaldehyde + CoA + NAD+ <=> Acetyl-CoA + NADH + H+ (R00228, EC 1.2.1.10). Catalysed by acetaldehyde dehydrogenase: SCP1.300, SCP1.54c.

[Trehalose biosynthesis, D-glucose-1P => trehalose (module M00565, partly present)]
(1) D-Glucose 1-phosphate <=> ADP-glucose. ATP + D-Glucose 1-phosphate <=> Diphosphate + ADP-glucose (R00948, EC 2.7.7.27). Catalysed by glucose-1-phosphate adenylyltransferase: SCM11.16c (SCO0961).
(2) ADP-glucose <=> Amylose. Reaction R02421. No gene is listed for this step.
(3) Amylose <=> Starch (R02110, EC 2.4.1.18). Catalysed by 1,4-alpha-glucan branching enzyme: SC6A11.16c (SCO5440), glgBII (SCO7332).
(4) Starch <=> Maltodextrin. Starch + n H2O <=> (n+1) Maltodextrin (R11261, EC 3.2.1.68). Catalysed by isoamylase: SC3D11.13c (SCO5456), SCBAC1A6.06c (SCO6082), glgX (SCO7338).
(5) Maltodextrin <=> 1-alpha-D-[(1->4)-alpha-D-Glucosyl](n-1)-alpha-D-glucopyranoside (R01824, EC 5.4.99.15). Catalysed by (1->4)-alpha-D-glucan 1-alpha-D-glucosylmutase: SCBAC1A6.05c (SCO6081).
(6) 1-alpha-D-[(1->4)-alpha-D-Glucosyl](n-1)-alpha-D-glucopyranoside <=> alpha,alpha-Trehalose. 1-alpha-D-[(1->4)-alpha-D-Glucosyl](n-1)-alpha-D-glucopyranoside + H2O <=> alpha,alpha-Trehalose + Maltodextrin (R11256, EC 3.2.1.141). Catalysed by maltooligosyltrehalose trehalohydrolase: SCBAC1A6.02c (SCO6078).

[Lysine degradation, bacteria, L-lysine => succinate (module M00956, partly present)]
(1) L-Lysine <=> Cadaverine. L-Lysine <=> Cadaverine + CO2 (R00462, EC 4.1.1.18). Catalysed by lysine decarboxylase: SCC105.13 (SCO2782).
(2) Cadaverine <=> 5-Aminopentanal. Cadaverine + 2-Oxoglutarate <=> 5-Aminopentanal + L-Glutamate (R12214, EC 2.6.1.82). Catalysed by putrescine aminotransferase: 2SCG18.31c (SCO1284).
(3) 5-Aminopentanal <=> 5-Aminopentanoate. Reaction R12215. No gene is listed for this step.
(4) 5-Aminopentanoate <=> 5-Oxopentanoate. Reaction R02274 (gabT), as in step 3 of module M00957.
(5) 5-Oxopentanoate <=> Glutarate. Reaction R02401 (2SCG58.04, SCD63.12, SC4G1.01), as in step 4 of module M00957.
(6) Glutarate + 2-Oxoglutarate <=> (S)-2-Hydroxyglutarate + Succinate. Reaction R12216. No gene is listed for this step.
(7) (S)-2-Hydroxyglutarate <=> 2-Oxoglutarate. Reaction R12217 (SCD17A.05c), as in step 6 of module M00957.

[Methylcitrate cycle (module M00982, partly present)]
(1) Oxaloacetate + Propanoyl-CoA <=> 2-Methylcitrate. Reaction R00931. No gene is listed for this step.
(2) 2-Methylcitrate <=> 2-Methyl-trans-aconitate. Reaction R11263. No gene is listed for this step.
(3) 2-Methyl-trans-aconitate <=> (Z)-But-2-ene-1,2,3-tricarboxylate. Reaction R11264. No gene is listed for this step.
(4) (Z)-But-2-ene-1,2,3-tricarboxylate <=> (2S,3R)-3-Hydroxybutane-1,2,3-tricarboxylate. (2S,3R)-3-Hydroxybutane-1,2,3-tricarboxylate <=> (Z)-But-2-ene-1,2,3-tricarboxylate + H2O (R04425, EC 4.2.1.99). Catalysed by aconitate hydratase A / 2-methylisocitrate dehydratase: SCBAC1C11.02.
(5) (2S,3R)-3-Hydroxybutane-1,2,3-tricarboxylate <=> Succinate. (2S,3R)-3-Hydroxybutane-1,2,3-tricarboxylate <=> Pyruvate + Succinate (R00409, EC 4.1.3.30). Catalysed by isocitrate/methylisocitrate lyase: SCBAC19F3.09.
(6) Succinate <=> Fumarate. Reaction R02164 (SCM10.11c, SC5G8.24c, shdA2, SC4B10.10c, SCM10.10c, SC5G8.23c, shdB2, SCM10.12c, SC5G8.26c, SC5G8.25c), as in step 8 of module M00009.
(7) Fumarate <=> (S)-Malate. Reaction R01082 (SCK7.17c, SCK7.15c), as in step 9 of module M00009.
(8) (S)-Malate <=> Oxaloacetate. Reaction R00342 (SC2A6.12), as in step 10 of module M00009.

[Pyrimidine degradation, uracil => beta-alanine, thymine => 3-aminoisobutanoate (module M00046, partly present)]
(1) Uracil <=> 5,6-Dihydrouracil. Reaction R00978 or R00977. No gene is listed for this step.
(2) 5,6-Dihydrouracil <=> 3-Ureidopropionate. 5,6-Dihydrouracil + H2O <=> 3-Ureidopropionate (R02269, EC 3.5.2.2). Catalysed by dihydropyrimidinase: SC1A6.04 (SCO6415).
(3) 3-Ureidopropionate <=> beta-Alanine. 3-Ureidopropionate + H2O <=> beta-Alanine + CO2 + Ammonia (R00905, EC 3.5.1.6). Catalysed by beta-ureidopropionase: SC3C8.30 (SCO6411), SC1A6.03 (SCO6414); beta-ureidopropionase / N-carbamoyl-L-amino-acid hydrolase: SCE25.13c (SCO3072).
(4) New starting compound: Thymine <=> (R)-5,6-Dihydrothymine. Reaction R01415 or R11026. No gene is listed for this step.
(5) (R)-5,6-Dihydrothymine <=> (R)-3-Ureidoisobutyrate. (R)-5,6-Dihydrothymine + H2O <=> (R)-3-Ureidoisobutyrate (R03055, EC 3.5.2.2). Catalysed by dihydropyrimidinase: SC1A6.04.
(6) (R)-3-Ureidoisobutyrate <=> (R)-3-Amino-2-methylpropanoate. (R)-3-Ureidoisobutyrate + H2O <=> (R)-3-Amino-2-methylpropanoate + CO2 + Ammonia (R04666, EC 3.5.1.6). Catalysed by beta-ureidopropionase: SC3C8.30, SC1A6.03; beta-ureidopropionase / N-carbamoyl-L-amino-acid hydrolase: SCE25.13c.

[ADP-LDmanHep biosynthesis, sedoheptulose-7P => ADP-LDmanHep (module M00064, partly present)]
(1) Sedoheptulose 7-phosphate <=> D-glycero-beta-D-manno-Heptose 7-phosphate (R05645, EC 5.3.1.28). Catalysed by D-sedoheptulose 7-phosphate isomerase: SC2G5.07 (SCO6186).
(2) D-glycero-beta-D-manno-Heptose 7-phosphate <=> D-glycero-beta-D-manno-Heptose 1,7-bisphosphate. ATP + D-glycero-beta-D-manno-Heptose 7-phosphate <=> ADP + D-glycero-beta-D-manno-Heptose 1,7-bisphosphate (R05646, EC 2.7.1.167). Catalysed by D-beta-D-heptose 7-phosphate kinase / D-beta-D-heptose 1-phosphate adenosyltransferase: SC2G5.08 (SCO6187).
(3) D-glycero-beta-D-manno-Heptose 1,7-bisphosphate <=> D-glycero-beta-D-manno-Heptose 1-phosphate. D-glycero-beta-D-manno-Heptose 1,7-bisphosphate + H2O <=> D-glycero-beta-D-manno-Heptose 1-phosphate + Orthophosphate (R05647, EC 3.1.3.82). Catalysed by D-glycero-D-manno-heptose 1,7-bisphosphate phosphatase: SC2G5.03 (SCO6182).
(4) D-glycero-beta-D-manno-Heptose 1-phosphate <=> ADP-D-glycero-beta-D-manno-heptose. ATP + D-glycero-beta-D-manno-Heptose 1-phosphate <=> Diphosphate + ADP-D-glycero-beta-D-manno-heptose (R05644, EC 2.7.7.70). Catalysed by D-beta-D-heptose 7-phosphate kinase / D-beta-D-heptose 1-phosphate adenosyltransferase: SC2G5.08.
(5) ADP-D-glycero-beta-D-manno-heptose <=> ADP-L-glycero-beta-D-manno-heptose. Reaction R05176. No gene is listed for this step.

[Tyrosine degradation, tyrosine => homogentisate (module M00044, partly present)]
(1) L-Tyrosine <=> 3-(4-Hydroxyphenyl)pyruvate. L-Tyrosine + 2-Oxoglutarate <=> 3-(4-Hydroxyphenyl)pyruvate + L-Glutamate (R00734, EC 2.6.1.1, 2.6.1.9). Catalysed by aspartate aminotransferase: SCD82.16c (SCO4645); histidinol-phosphate aminotransferase: SCI39.06, SC4G6.22c, SCD78.11.
(2) 3-(4-Hydroxyphenyl)pyruvate <=> Homogentisate. 3-(4-Hydroxyphenyl)pyruvate + Oxygen <=> Homogentisate + CO2 (R02521, EC 1.13.11.27). Catalysed by 4-hydroxyphenylpyruvate dioxygenase: SCE19A.27c (SCO2927).
(3) Homogentisate <=> 4-Maleylacetoacetate. Homogentisate + Oxygen <=> 4-Maleylacetoacetate (R02519, EC 1.13.11.5). Catalysed by homogentisate 1,2-dioxygenase: SCI11.04 (SCO1715).
(4) 4-Maleylacetoacetate <=> 4-Fumarylacetoacetate. Reaction R03181. No gene is listed for this step.
(5) 4-Fumarylacetoacetate <=> Acetoacetate + Fumarate. Acetoacetate + Fumarate <=> 4-Fumarylacetoacetate + H2O (R01364, EC 3.7.1.2). Catalysed by fumarylacetoacetase: SCD16A.03 (SCO4580).

[Fatty acid biosynthesis, initiation (module M00082, partly present)]
(1) Acetyl-CoA <=> Malonyl-CoA. ATP + Acetyl-CoA + HCO3- <=> ADP + Orthophosphate + Malonyl-CoA (R00742, EC 6.4.1.2). Catalysed by acetyl-CoA/propionyl-CoA/long-chain acyl-CoA carboxylase, biotin carboxylase, biotin carboxyl carrier protein: SCK13.13c, SCAH10.36c.
(2) Malonyl-CoA <=> Malonyl-[acyl-carrier protein]. Malonyl-CoA + Acyl-carrier protein <=> CoA + Malonyl-[acyl-carrier protein] (R01626, EC 2.3.1.39). Catalysed by [acyl-carrier-protein] S-malonyltransferase: SC4A7.15 (SCO2387).
(3) From the substrate of step 1: Acetyl-CoA <=> Acetyl-[acyl-carrier protein]. Reaction R01624. No gene is listed for this step.
(4) Acetyl-[acyl-carrier protein] + Malonyl-[acyl-carrier protein] <=> Acetoacetyl-[acp]. Acetyl-[acyl-carrier protein] + Malonyl-[acyl-carrier protein] <=> Acetoacetyl-[acp] + CO2 + Acyl-carrier protein (R04355, EC 2.3.1.179). Catalysed by 3-oxoacyl-[acyl-carrier-protein] synthase II: SCF11.28c (SCO0548), 2SCG18.13c (SCO1266), SC4A7.18 (SCO2390), SCE29.17c (SCO3248).
  Alternative to steps 3-4: Acetyl-CoA + Malonyl-[acyl-carrier protein] <=> Acetoacetyl-[acp]. Acetyl-CoA + Malonyl-[acyl-carrier protein] <=> Acetoacetyl-[acp] + CoA + CO2 (R10707, EC 2.3.1.180). Catalysed by 3-oxoacyl-[acyl-carrier-protein] synthase III: fabH3 (SCO1271), SC4A7.16 (SCO2388), SCE29.15c (SCO3246), SC4B5.14 (SCO6564), mmyC (SCP1.233B).

[Semi-phosphorylative Entner-Doudoroff pathway, gluconate => glycerate-3P (module M00308, partly present)]
(1) D-Gluconic acid <=> 2-Dehydro-3-deoxy-D-gluconate. Reaction R01538. No gene is listed for this step.
(2) 2-Dehydro-3-deoxy-D-gluconate <=> 2-Dehydro-3-deoxy-6-phospho-D-gluconate. ATP + 2-Dehydro-3-deoxy-D-gluconate <=> ADP + 2-Dehydro-3-deoxy-6-phospho-D-gluconate (R01541, EC 2.7.1.45). Catalysed by 2-dehydro-3-deoxygluconokinase: SCM2.04c (SCO0851), SCE65.10c (SCO3474), SCE65.30c (SCO3494), 2SCK36.11 (SCO4988).
(3) 2-Dehydro-3-deoxy-6-phospho-D-gluconate <=> D-Glyceraldehyde 3-phosphate + Pyruvate (R05605, EC 4.1.2.14). Catalysed by 2-dehydro-3-deoxyphosphogluconate aldolase / (4S)-4-hydroxy-2-oxoglutarate aldolase: SCM2.05c (SCO0852), SCC30.06 (SCO2298), SCE65.09c (SCO3473), SCE65.31c (SCO3495).
(4) D-Glyceraldehyde 3-phosphate <=> 3-Phospho-D-glyceroyl phosphate. Reaction R01061 (SCC54.07c, SC4G1.06c, SCBAC25F8.03c), as in step 6 of module M00001.
(5) 3-Phospho-D-glyceroyl phosphate <=> 3-Phospho-D-glycerate. Reaction R01512 (SCC54.06c), as in step 7 of module M00001.

[Molybdenum cofactor biosynthesis, GTP => molybdenum cofactor (module M00880, partly present)]
(1) GTP <=> (8S)-3',8-Cyclo-7,8-dihydroguanosine 5'-triphosphate. GTP + S-Adenosyl-L-methionine + Reduced acceptor <=> (8S)-3',8-Cyclo-7,8-dihydroguanosine 5'-triphosphate + 5'-Deoxyadenosine + L-Methionine + Acceptor (R09394, EC 4.1.99.22). Catalysed by GTP 3',8-cyclase: moaA (SCO1821).
(2) (8S)-3',8-Cyclo-7,8-dihydroguanosine 5'-triphosphate <=> Precursor Z. (8S)-3',8-Cyclo-7,8-dihydroguanosine 5'-triphosphate + H2O <=> Precursor Z + Diphosphate (R11372, EC 4.6.1.17). Catalysed by cyclic pyranopterin monophosphate synthase: moaC (SCO3180).
(3) Precursor Z <=> Molybdopterin. Precursor Z + 2 Thiocarboxy-[sulfur-carrier protein] <=> Molybdopterin + 2 Sulfur-carrier protein (R09395, EC 2.8.1.12). Catalysed by molybdopterin synthase catalytic subunit: 2SC3B6.25 (SCO5201).
(4) Molybdopterin <=> Adenylated molybdopterin. Reaction R09726. No gene is listed for this step.
(5) Adenylated molybdopterin <=> Molybdoenzyme molybdenum cofactor. Adenylated molybdopterin + Molybdate <=> Molybdoenzyme molybdenum cofactor + AMP + H2O (R09735, EC 2.10.1.1). Catalysed by molybdopterin molybdotransferase: moeA (SCO3181), SCGD3.28c (SCO3827).

[Ergothioneine biosynthesis, bacteria, histidine => ergothioneine (module M01062, partly present)]
(1) L-Glutamate + L-Cysteine <=> gamma-L-Glutamyl-L-cysteine. ATP + L-Glutamate + L-Cysteine <=> ADP + Orthophosphate + gamma-L-Glutamyl-L-cysteine (R00894, EC 6.3.2.2). Catalysed by glutamate---cysteine ligase: SCM1.43 (SCO0910); glutamate---cysteine ligase / carboxylate-amine ligase: SC4G10.10c (SCO7331).
(2) New starting compound: L-Histidine <=> Hercynine. L-Histidine + 3 S-Adenosyl-L-methionine + H+ <=> Hercynine + 3 S-Adenosyl-L-homocysteine (R01169, EC 2.1.1.44). Catalysed by L-histidine Nalpha-methyltransferase: SCM10.01 (SCO0913).
(3) gamma-L-Glutamyl-L-cysteine + Hercynine <=> gamma-L-Glutamyl-S-(hercyn-2-yl)-L-cysteine S-oxide. Hercynine + gamma-L-Glutamyl-L-cysteine + Oxygen <=> gamma-L-Glutamyl-S-(hercyn-2-yl)-L-cysteine S-oxide + H2O (R11013, EC 1.14.99.50). Catalysed by gamma-glutamyl hercynylcysteine S-oxide synthase: SCM1.44 (SCO0911).
(4) gamma-L-Glutamyl-S-(hercyn-2-yl)-L-cysteine S-oxide <=> S-(Hercyn-2-yl)-L-cysteine S-oxide. gamma-L-Glutamyl-S-(hercyn-2-yl)-L-cysteine S-oxide + H2O <=> S-(Hercyn-2-yl)-L-cysteine S-oxide + L-Glutamate (R11021, EC 3.5.1.118). Catalysed by gamma-glutamyl hercynylcysteine S-oxide hydrolase: SCM1.45 (SCO0912).
(5) S-(Hercyn-2-yl)-L-cysteine S-oxide <=> Ergothioneine. Reaction R11023. No gene is listed for this step.

[Phenylalanine biosynthesis, chorismate => phenylpyruvate => phenylalanine (module M00024, partly present)]
(1) Chorismate <=> Prephenate (R01715, EC 5.4.99.5). Catalysed by chorismate mutase: SC7H2.33c (SCO2019); chorismate mutase: SCD63.16c (SCO4784); chorismate mutase: SCI51.02c (SCO1762).
(2) Prephenate <=> Phenylpyruvate. Prephenate <=> Phenylpyruvate + H2O + CO2 (R01373, EC 4.2.1.51). Catalysed by prephenate dehydratase: SCD78.29c (SCO3962).
(3) Phenylpyruvate <=> L-Phenylalanine. L-Phenylalanine + 2-Oxoglutarate <=> Phenylpyruvate + L-Glutamate (R00694, EC 2.6.1.1, 2.6.1.9). Catalysed by aspartate aminotransferase: SCD82.16c; histidinol-phosphate aminotransferase: SCI39.06, SC4G6.22c, SCD78.11.

[C1-unit interconversion, prokaryotes (module M00140, partly present)]
(1) Tetrahydrofolate <=> 5,10-Methylenetetrahydrofolate. 5,10-Methylenetetrahydrofolate + Glycine + H2O <=> Tetrahydrofolate + L-Serine (R00945, EC 2.1.2.1). Catalysed by glycine hydroxymethyltransferase: SC5G8.05 (SCO4837), glyA3 (SCO5364), glyA2 (SCO5470).
(2) 5,10-Methylenetetrahydrofolate <=> 5,10-Methenyltetrahydrofolate. 5,10-Methylenetetrahydrofolate + NADP+ <=> 5,10-Methenyltetrahydrofolate + NADPH (R01220, EC 1.5.1.5). Catalysed by methylenetetrahydrofolate dehydrogenase (NADP+) / methenyltetrahydrofolate cyclohydrolase: SC2A6.09 (SCO4824).
(3) 5,10-Methenyltetrahydrofolate <=> 10-Formyltetrahydrofolate. 5,10-Methenyltetrahydrofolate + H2O <=> 10-Formyltetrahydrofolate + H+ (R01655, EC 3.5.4.9). Catalysed by methylenetetrahydrofolate dehydrogenase (NADP+) / methenyltetrahydrofolate cyclohydrolase: SC2A6.09.
(4) 10-Formyltetrahydrofolate <=> Tetrahydrofolate. Reaction R00943. No gene is listed for this step.

[Histidine degradation, histidine => N-formiminoglutamate => glutamate (module M00045, partly present)]
(1) L-Histidine <=> Urocanate. L-Histidine <=> Urocanate + Ammonia (R01168, EC 4.3.1.3). Catalysed by histidine ammonia-lyase: SCK13.24 (SCO4932).
(2) Urocanate <=> 4-Imidazolone-5-propanoate. 4-Imidazolone-5-propanoate <=> Urocanate + H2O (R02914, EC 4.2.1.49). Catalysed by urocanate hydratase: SCE25.14c (SCO3073).
(3) 4-Imidazolone-5-propanoate <=> N-Formimino-L-glutamate. 4-Imidazolone-5-propanoate + H2O <=> N-Formimino-L-glutamate (R02288, EC 3.5.2.7). Catalysed by imidazolonepropionase: SCE25.11c (SCO3070).
(4) N-Formimino-L-glutamate <=> N-Formyl-L-glutamate. Reaction R02286. No gene is listed for this step.
(5) N-Formyl-L-glutamate <=> L-Glutamate. Reaction R00525. No gene is listed for this step.

[Isoleucine biosynthesis, pyruvate => 2-oxobutanoate (module M00535, partly present)]
(1) Pyruvate <=> (R)-2-Methylmalate. Reaction R07399. No gene is listed for this step.
(2) (R)-2-Methylmalate <=> 2-Methylmaleate. (R)-2-Methylmalate <=> 2-Methylmaleate + H2O (R03896, EC 4.2.1.35). Catalysed by 3-isopropylmalate/(R)-2-methylmalate dehydratase large subunit: leuC; 3-isopropylmalate/(R)-2-methylmalate dehydratase small subunit: leuD.
(3) 2-Methylmaleate <=> D-erythro-3-Methylmalate. 2-Methylmaleate + H2O <=> D-erythro-3-Methylmalate (R03898, EC 4.2.1.35). Catalysed by 3-isopropylmalate/(R)-2-methylmalate dehydratase large subunit: leuC; 3-isopropylmalate/(R)-2-methylmalate dehydratase small subunit: leuD.
(4) D-erythro-3-Methylmalate <=> 2-Oxobutanoate. 2-Oxobutanoate + CO2 + NADH + H+ <=> D-erythro-3-Methylmalate + NAD+ (R00994, EC 1.1.1.85). Catalysed by 3-isopropylmalate dehydrogenase: leuB.

[dTDP-L-Rha biosynthesis, Glc-1P => dTDP-L-Rha (module M00793, partly present)]
(1) D-Glucose 1-phosphate <=> dTDP-glucose. Reaction R02328. No gene is listed for this step.
(2) dTDP-glucose <=> dTDP-4-oxo-6-deoxy-D-glucose. dTDP-glucose <=> dTDP-4-oxo-6-deoxy-D-glucose + H2O (R06513, EC 4.2.1.46). Catalysed by dTDP-glucose 4,6-dehydratase: SCF81.08c (SCO0749), SC6C5.15 (SCO6179), SC9H11.24 (SCO7370).
(3) dTDP-4-oxo-6-deoxy-D-glucose <=> dTDP-4-dehydro-beta-L-rhamnose (R06514, EC 5.1.3.13). Catalysed by dTDP-4-dehydrorhamnose 3,5-epimerase: SCF62.26 (SCO0400).
(4) dTDP-4-dehydro-beta-L-rhamnose <=> dTDP-L-rhamnose. dTDP-L-rhamnose + NADP+ <=> dTDP-4-dehydro-beta-L-rhamnose + NADPH + H+ (R02777, EC 1.1.1.133). Catalysed by dTDP-4-dehydrorhamnose reductase: SC8A11.22 (SCO7194).

[Guanine ribonucleotide degradation, GMP => Urate (module M00959, partly present)]
(1) GMP <=> Guanosine. GMP + H2O <=> Guanosine + Orthophosphate (R01227, EC 3.1.3.5). Catalysed by 5'-nucleotidase: SCD84.19; 5'-nucleotidase: SCE20.17c.
(2) Guanosine <=> Guanine. Guanosine + Orthophosphate <=> Guanine + alpha-D-Ribose 1-phosphate (R02147, EC 2.4.2.1). Catalysed by purine-nucleoside phosphorylase: SCK13.09c; purine-nucleoside/S-methyl-5'-thioadenosine phosphorylase / adenosine deaminase: SC4A10.14c.
(3) Guanine <=> Xanthine. Reaction R01676. No gene is listed for this step.
(4) Xanthine <=> Urate. Reaction R02103 (SCF42.01, 2SCG38.25c, SCF15.11, 2SCG38.26c, 2SCK31.31, 2SCK31.32, SCF15.10, 2SCG38.27c), as in step 1 of module M00546.

[Thiamine salvage pathway, HMP/HET => TMP (module M00899, partly present)]
(1) 5-(2-Hydroxyethyl)-4-methylthiazole <=> 4-Methyl-5-(2-phosphooxyethyl)thiazole. Reaction R04448. No gene is listed for this step.
(2) New starting compound: 4-Amino-5-hydroxymethyl-2-methylpyrimidine <=> 4-Amino-2-methyl-5-(phosphooxymethyl)pyrimidine. ATP + 4-Amino-5-hydroxymethyl-2-methylpyrimidine <=> ADP + 4-Amino-2-methyl-5-(phosphooxymethyl)pyrimidine (R03471, EC 2.7.1.49). Catalysed by hydroxymethylpyrimidine/phosphomethylpyrimidine kinase: SC7A1.07.
(3) 4-Amino-2-methyl-5-(phosphooxymethyl)pyrimidine <=> 4-Amino-5-hydroxymethyl-2-methylpyrimidine diphosphate. Reaction R04509 (SC7A1.07), as in step 7 of module M00895.
(4) 4-Amino-5-hydroxymethyl-2-methylpyrimidine diphosphate + 4-Methyl-5-(2-phosphooxyethyl)thiazole <=> Thiamin monophosphate. 4-Amino-5-hydroxymethyl-2-methylpyrimidine diphosphate + 4-Methyl-5-(2-phosphooxyethyl)thiazole <=> Diphosphate + Thiamin monophosphate (R03223, EC 2.5.1.3). Catalysed by thiamine-phosphate pyrophosphorylase: SC4A10.37c.

[Polyamine biosynthesis, arginine => agmatine => putrescine => spermidine (module M00133, partly present)]
(1) L-Arginine <=> Agmatine. L-Arginine <=> Agmatine + CO2 (R00566, EC 4.1.1.19). Catalysed by arginine decarboxylase: SC5F8.21c (SCO7311).
(2) Agmatine <=> Putrescine. Reaction R01157. No gene is listed for this step.
(3) New starting compound: S-Adenosyl-L-methionine <=> S-Adenosylmethioninamine. Reaction R00178. No gene is listed for this step.
(4) S-Adenosylmethioninamine + Putrescine <=> Spermidine. S-Adenosylmethioninamine + Putrescine <=> 5'-Methylthioadenosine + Spermidine (R01920, EC 2.5.1.16). Catalysed by spermidine synthase: SCC24.26c (SCO2455), SCH10.33c (SCO3655).

[Toluene degradation, toluene => benzoate (module M00538, partly present)]
(1) Toluene <=> Benzyl alcohol. Reaction R02550. No gene is listed for this step.
(2) Benzyl alcohol <=> Benzaldehyde. Benzyl alcohol + NAD+ <=> Benzaldehyde + NADH + H+ (R01763, EC 1.1.1.90). Catalysed by aryl-alcohol dehydrogenase: SC9B5.09, SC6A5.31c.
(3) Benzaldehyde <=> Benzoate. Benzaldehyde + NAD+ + H2O <=> Benzoate + NADH + H+ (R01419, EC 1.2.1.28). Catalysed by benzaldehyde dehydrogenase (NAD): SC6D11.32c.

[Glycogen degradation, glycogen => glucose-6P (module M00855, partly present)]
(1) Starch <=> D-Glucose 1-phosphate. Starch + Orthophosphate <=> Amylose + D-Glucose 1-phosphate (R02111, EC 2.4.1.1). Catalysed by glycogen phosphorylase: SC6A11.20 (SCO5444); 4-alpha-glucanotransferase: SC8E4A.19c (SCO2649).
(2) D-Glucose 1-phosphate <=> D-Glucose 6-phosphate (R08639, EC 5.4.2.2). Catalysed by phosphoglucomutase: pgm.

[GDP-DDmanHep biosynthesis, sedoheptulose-7P => GDP-DDmanHep (module M01028, partly present)]
(1) Sedoheptulose 7-phosphate <=> D-glycero-alpha-D-manno-Heptose 7-phosphate (R09769, EC 5.3.1.28). Catalysed by D-sedoheptulose 7-phosphate isomerase: SC2G5.07.
(2) D-glycero-alpha-D-manno-Heptose 7-phosphate <=> D-glycero-alpha-D-manno-Heptose 1,7-bisphosphate. Reaction R09770. No gene is listed for this step.
(3) D-glycero-alpha-D-manno-Heptose 1,7-bisphosphate <=> D-glycero-alpha-D-manno-Heptose 1-phosphate. D-glycero-alpha-D-manno-Heptose 1,7-bisphosphate + H2O <=> D-glycero-alpha-D-manno-Heptose 1-phosphate + Orthophosphate (R09771, EC 3.1.3.83). Catalysed by D-glycero-D-manno-heptose 1,7-bisphosphate phosphatase: SC2G5.03.
(4) D-glycero-alpha-D-manno-Heptose 1-phosphate <=> GDP-D-glycero-alpha-D-manno-heptose. Reaction R09772. No gene is listed for this step.

[Zeaxanthin biosynthesis, lycopene => beta-carotene => zeaxanthin (module M01045, partly present)]
(1) Lycopene <=> gamma-Carotene (R05341, EC 5.5.1.19). Catalysed by lycopene beta-cyclase: SCJ12.03c (SCO0191).
(2) gamma-Carotene <=> beta-Carotene (R03824, EC 5.5.1.19). Catalysed by lycopene beta-cyclase: SCJ12.03c.
(3) beta-Carotene => beta-Cryptoxanthin. Reaction R07558. No gene is listed for this step.
(4) beta-Cryptoxanthin => Zeaxanthin. Reaction R07559. No gene is listed for this step.

[Further reactions]
  Acetoacetyl-[acp] <=> (3R)-3-Hydroxybutanoyl-[acyl-carrier protein]. (3R)-3-Hydroxybutanoyl-[acyl-carrier protein] + NADP+ <=> Acetoacetyl-[acp] + NADPH + H+ (R04533, EC 1.1.1.100). Catalysed by 3-oxoacyl-[acyl-carrier protein] reductase: SCF12.09 (SCO0330), fabG3 (SCO1346), SCI28.09c (SCO1815), SCI8.16 (SCO1831), SCE134.03c (SCO3502), SCD35.08c (SCO4501), SCD31.06 (SCO4681), SCAH10.14c (SCO6249), SCAH10.29 (SCO6264), SC5H1.26 (SCO7266), SC8E7.07 (SCO7810).
